Pentose phosphate pathway in Campylobacter fetus subsp. fetus
Subsystem of 32019.101 (emmamglass/Bacterial_Pathogens_GENRE_Database), a genome-scale metabolic model of Campylobacter fetus subsp. fetus. It holds 11 reactions and 15 genes.
The model file names no subsystems; reactions are grouped by the subsystem or pathway that their identifiers have in BiGG, VMH, KEGG or MetaCyc, so a group may be only a fragment of its pathway.
Identifiers like sulz:C1J03_17390 are KEGG genes, often of other species, which seem to stand in for this genome's matching genes.

1. ATP:2-dehydro-3-deoxy-D-gluconate 6-phosphotransferase, EC 2.7.1.45
   2-keto-3-deoxygluconate + ATP ⇌ 2-Dehydro-3-deoxy-D-galactonate 6-phosphate + ADP + H+  (cytosol)
   Genes: sulz:C1J03_17390

2. Phosphoglucomutase, EC 5.4.2.2, 5.4.2.7
   Ribose 1-phosphate ⇌ alpha-D-Ribose 5-phosphate  (cytosol)
   Genes: scou:SCORR_v1c07590 or cff:CFF8240_0102

3. Transketolase, EC 2.2.1.1
   D-Xylulose5-phosphate + alpha-D-Ribose 5-phosphate ⇌ Glyceraldehyde3-phosphate + Sedoheptulose7-phosphate  (cytosol)
   Genes: cfv:CFVI03293_1620 or cft:CFF04554_1597 or cff:CFF8240_0069

4. D-Fructose 6-phosphate:D-glyceraldehyde-3-phosphate glycolaldehyde transferase, EC 2.2.1.1
   D-Xylulose5-phosphate + D-Erythrose4-phosphate ⇌ 6-O-phosphonato-beta-D-fructofuranose + Glyceraldehyde3-phosphate  (cytosol)
   Genes: cfv:CFVI03293_1620 or cft:CFF04554_1597 or cff:CFF8240_0069

5. 2-Deoxy-D-Ribose-5-Phosphate Acetaldehyde-Lyase (D-Glyceraldehyde-3-Phosphate-Forming), EC 4.1.2.4
   deoxyribose-5-phosphate ⇌ Acetaldehyde + Glyceraldehyde3-phosphate  (cytosol)
   Genes: tid:Thein_0176

6. Transaldolase, EC 2.2.1.2
   Glyceraldehyde3-phosphate + Sedoheptulose7-phosphate ⇌ D-fructose-6-phosphate + D-Erythrose4-phosphate  (cytosol)
   Genes: cff:CFF8240_0334

7. 5-phosphoribose pyrophosphorylase, EC 2.7.6.1
   ATP + ribose-5-phosphate ⇌ AMP + H+ + PRPP  (cytosol)
   Genes: cff:CFF8240_1474

8. D-Gluconate:(acceptor) 2-oxidoreductase, EC 1.1.99.3
   GLCN + FAD ⇌ 2-Dehydro-D-gluconate + FADH2  (cytosol)
   Genes: sale:EPH95_01845 or kst:KSMBR1_2574

9. 5-phosphoribose isomerase, EC 5.3.1.6
   ribose-5-phosphate ⇌ D-Ribulose5-phosphate  (cytosol)
   Genes: cff:CFF8240_1171 or pcay:FRD00_24375

10. Erythrose-4-Phosphate Epimerase, EC 5.1.3.1
   D-Ribulose5-phosphate ⇌ D-Xylulose5-phosphate  (cytosol)
   Genes: cff:CFF8240_0861

11. ATP:(R)-glycerate 2-phosphotransferase, EC 2.7.1.-, 2.7.1.165, 2.7.1.31
   ATP + Glycerate ⇌ ADP + H+ + 2-Phospho-D-glycerate  (cytosol)
   Genes: tni:TVNIR_3182